One subsystem of ArabidopsisJuvenileLeafModel (emilpaulitz/PCM), a genome-scale metabolic model of Arabidopsis thaliana: 19 reactions and 16 genes.

1. Tryptamine:oxygen oxidoreductase(deaminating), EC 1.4.3.6
   H2O + O2 + tryptamine => indole acetaldehyde + ammonia + H2O2  (plastid)

2. Indole-3-acetaldehyde:NAD+ oxidoreductase, EC 1.2.1.3
   indole acetaldehyde + H2O + NAD+ => indole-3-acetate + H+ + NADH  (plastid)
   Genes: ALDH2B7 [AT1G23800] or ALDH7B4 [AT1G54100] or ALDH2B4 [AT3G48000] or ALDH3I1 [AT4G34240]

3. Tryptamine:oxygen oxidoreductase(deaminating), EC 1.4.3.6
   tryptamine + H2O + O2 => H2O2 + ammonia + indole acetaldehyde  (mitochondrion)

4. Indole-3-acetaldehyde:NAD+ oxidoreductase, EC 1.2.1.3
   NAD+ + indole acetaldehyde + H2O => NADH + H+ + indole-3-acetate  (mitochondrion)
   Genes: ALDH2B7 [AT1G23800] or ALDH7B4 [AT1G54100] or ALDH2B4 [AT3G48000] or ALDH3I1 [AT4G34240]

5. Tryptamine:oxygen oxidoreductase(deaminating), EC 1.4.3.6
   H2O + tryptamine + O2 => H2O2 + ammonia + indole acetaldehyde  (cytoplasm)

6. Indole-3-acetaldehyde:NAD+ oxidoreductase, EC 1.2.1.3
   H2O + indole acetaldehyde + NAD+ => indole-3-acetate + NADH + H+  (cytoplasm)
   Genes: ALDH2B7 [AT1G23800] or ALDH7B4 [AT1G54100] or ALDH2B4 [AT3G48000] or ALDH3I1 [AT4G34240]

7. Thioglucoside glucohydrolase, EC 3.2.1.147
   H2O + indol-3-ylmethyl glucosinolate => indole-3-acetonitrile + H2SO4 + S2- + D-glucose  (plastid)
   Genes: BGLU28 [AT2G44460] or BGLU29 [AT2G44470] or PEN2 [AT2G44490]

8. tryptamine,NADPH:oxygen oxidoreductase (N-hydroxylating)
   NADPH + tryptamine + H+ + O2 => NADP+ + H2O + N-hydroxyl-tryptamine  (endoplasmic_reticulum)
   Genes: YUC1 [AT4G32540]

9. N-hydroxyl-tryptamine oxidoreductase
   N-hydroxyl-tryptamine => indole-3-acetaldoxime + 2 H+  (endoplasmic_reticulum)

10. indole-3-acetonitrile hydratase, EC 4.2.1.84
   indole-3-acetonitrile + H2O => indole-3-acetamide  (cytoplasm)
   Genes: NIT3 [AT3G44320] or NIT2 [AT3G44300] or NIT1 [AT3G44310]

11. indole acetamide hydrolase, EC 3.5.1.4
   H2O + indole-3-acetamide => ammonia + indole-3-acetate  (cytoplasm)
   Genes: AT5G07360 or AMI1 [AT1G08980]

12. 5-Hydroxyindoleacetaldehyde:NAD+ oxidoreductase, EC 1.2.1.3
   NAD+ + H2O + 5-Hydroxyindoleacetaldehyde <=> NADH + H+ + 5-Hydroxyindoleacetate  (mitochondrion)
   Genes: ALDH2B7 [AT1G23800] or ALDH7B4 [AT1G54100] or ALDH2B4 [AT3G48000] or ALDH3I1 [AT4G34240]

13. 5-Hydroxyindoleacetaldehyde:NAD+ oxidoreductase, EC 1.2.1.3
   H2O + NAD+ + 5-Hydroxyindoleacetaldehyde <=> H+ + NADH + 5-Hydroxyindoleacetate  (plastid)
   Genes: ALDH2B7 [AT1G23800] or ALDH7B4 [AT1G54100] or ALDH2B4 [AT3G48000] or ALDH3I1 [AT4G34240]

14. 5-Hydroxyindoleacetaldehyde:NAD+ oxidoreductase, EC 1.2.1.3
   H2O + NAD+ + 5-Hydroxyindoleacetaldehyde <=> NADH + H+ + 5-Hydroxyindoleacetate  (cytoplasm)
   Genes: ALDH2B7 [AT1G23800] or ALDH7B4 [AT1G54100] or ALDH2B4 [AT3G48000] or ALDH3I1 [AT4G34240]

15. 3-Indoleacetaldoxime hydro-lyase, EC 4.99.1.6
   indole-3-acetaldoxime => indole-3-acetonitrile + H2O  (Golgi_appratus)
   Genes: CYP71A13 [AT2G30770]

16. 3-Indoleacetonitrile aminohydrolase, EC 3.5.5.1
   indole-3-acetonitrile + 2 H2O => ammonia + indole-3-acetate  (cytoplasm)
   Genes: NIT2 [AT3G44300] or NIT1 [AT3G44310] or NIT3 [AT3G44320] or NIT4 [AT5G22300] or AT4G08790

17. 5-hydroxyindoleacetaldehyde:oxygen oxidoreductase, EC 1.2.3.1
   H2O + O2 + 5-Hydroxyindoleacetaldehyde => H2O2 + 5-Hydroxyindoleacetate  (mitochondrion)

18. 5-hydroxyindoleacetaldehyde:oxygen oxidoreductase, EC 1.2.3.1
   H2O + O2 + 5-Hydroxyindoleacetaldehyde => 5-Hydroxyindoleacetate + H2O2  (plastid)

19. 5-hydroxyindoleacetaldehyde:oxygen oxidoreductase, EC 1.2.3.1
   H2O + O2 + 5-Hydroxyindoleacetaldehyde => H2O2 + 5-Hydroxyindoleacetate  (cytoplasm)

Genes: BGLU28, BGLU29, PEN2, YUC1, ALDH2B7, ALDH7B4, ALDH2B4, ALDH3I1, AT5G07360, AMI1, NIT3, NIT2, NIT1, CYP71A13, NIT4, AT4G08790

Subsystem: Tryptophan metabolism